Tyrosine, Tryptophan, and Phenylalanine Metabolism in an organism or community that the file does not name
Subsystem of B_uniformis_HM_715 (behzadk/ParaGEM), a genome-scale metabolic model of an organism or community that the file does not name. It holds 24 reactions and 28 genes.
The model file names no subsystems; reactions are grouped by the subsystem or pathway that their identifiers have in BiGG, VMH, KEGG or MetaCyc, so a group may be only a fragment of its pathway.

reaction | equation | compartment | EC | gene rule | PMID
3-deoxy-D-arabino-heptulosonate 7-phosphate synthetase | D-Erythrose 4-phosphate + H2O + Phosphoenolpyruvate => 2-Dehydro-3-deoxy-D-arabino-heptonate 7-phosphate + Phosphate | cytosol | 2.5.1.54 | EIY72440_1 or EIY79904_1 | -
3-dehydroquinate synthase | 2-Dehydro-3-deoxy-D-arabino-heptonate 7-phosphate => 3-Dehydroquinate + Phosphate | cytosol | 4.2.3.4 | EIY75232_1 | -
3-dehydroquinate dehydratase, irreversible | 3-Dehydroquinate => 3-Dehydroshikimate + H2O | cytosol | 4.2.1.10 | EIY77436_1 | -
Shikimate dehydrogenase | 3-Dehydroshikimate + H+ + NADPH <=> NADP+ + Shikimate | cytosol | 1.1.1.282 | EIY74758_1 | -
Shikimate kinase | ATP + Shikimate => ADP + H+ + Shikimate 5-phosphate | cytosol | 2.7.1.71 | EIY75232_1 | -
3-phosphoshikimate 1-carboxyvinyltransferase | Phosphoenolpyruvate + Shikimate 5-phosphate <=> 5-O-(1-Carboxyvinyl)-3-phosphoshikimate + Phosphate | cytosol | 2.5.1.19 | EIY75212_1 | -
Chorismate synthase | 5-O-(1-Carboxyvinyl)-3-phosphoshikimate => Chorismate + Phosphate | cytosol | 4.2.3.5 | EIY80401_1 | -
Anthranilate synthase | Chorismate + L-Glutamine => Anthranilate + L-Glutamate + H+ + Pyruvate | cytosol | 4.1.3.27 | EIY70384_1 or EIY70386_1 or EIY75215_1 or EIY80469_1 or (EIY70384_1 and EIY70385_1) | -
Anthranilate phosphoribosyltransferase | Anthranilate + 5-Phospho-alpha-D-ribose 1-diphosphate => Diphosphate + N-(5-Phospho-D-ribosyl)anthranilate | cytosol | 2.4.2.18 | EIY70384_1 or EIY70386_1 | -
Phosphoribosylanthranilate isomerase (irreversible) | N-(5-Phospho-D-ribosyl)anthranilate => 1-(2-Carboxyphenylamino)-1-deoxy-D-ribulose 5-phosphate | cytosol | 5.3.1.24 | EIY70388_1 | -
Indole-3-glycerol-phosphate synthase | 1-(2-Carboxyphenylamino)-1-deoxy-D-ribulose 5-phosphate + H+ => C'-(3-Indolyl)-glycerol 3-phosphate + CO2 + H2O | cytosol | 4.1.1.48 | EIY70387_1 | -
Tryptophan synthase (indoleglycerol phosphate) | C'-(3-Indolyl)-glycerol 3-phosphate + L-Serine => Glyceraldehyde 3-phosphate + H2O + L-Tryptophan | cytosol | 4.2.1.20 | EIY70389_1 or (EIY70383_1 and EIY70389_1) or (EIY70389_1 and EIY81117_1) | -
Tryptophanase (L-tryptophan) | H2O + L-Tryptophan <=> Indole + Ammonium + Pyruvate | cytosol | 4.1.99.1 | EIY73302_1 | -
Tryptophan synthase (indole) | Indole + L-Serine => H2O + L-Tryptophan | cytosol | 4.2.1.20 | EIY70383_1 or EIY81117_1 | -
Tryptophan synthase (indoleglycerol phosphate) | C'-(3-Indolyl)-glycerol 3-phosphate => Glyceraldehyde 3-phosphate + Indole | cytosol | 4.2.1.20 | EIY70389_1 | -
Phenylalanine transaminase | 2-Oxoglutarate + L-Phenylalanine <=> L-Glutamate + Phenylpyruvate | cytosol | 2.6.1.9 | EIY70375_1 or EIY75889_1 or EIY78151_1 or EIY79903_1 | -
Tyrosine transaminase | 2-Oxoglutarate + L-Tyrosine <=> 3-(4-Hydroxyphenyl)pyruvate + L-Glutamate | cytosol | 2.6.1.1, 2.6.1.5, 2.6.1.57 | EIY70375_1 or EIY75889_1 or EIY78151_1 or EIY79903_1 | -
Indolepyruvate ferredoxin oxidoreductase (hydroxyphenylpyvurate) | 3-(4-Hydroxyphenyl)pyruvate + CoA + Ferredoxin (oxidized form 4:2) <=> CO2 + H+ + 4 Hydroxyphenylacetyl CoA C29H42N7O18P3S + Ferredoxin (reduced form 4:2) | cytosol | - | EIY73218_1 and EIY73219_1 and EIY73221_1 and EIY73222_1 | -
Indolepyruvate ferredoxin oxidoreductase (phenylpyvurate) | CoA + Phenylpyruvate + Ferredoxin (oxidized form 4:2) <=> CO2 + H+ + Phenylacetyl-CoA + Ferredoxin (reduced form 4:2) | cytosol | - | EIY73218_1 and EIY73219_1 and EIY73221_1 and EIY73222_1 | -
Indolepyruvate ferredoxin oxidoreductase | CoA + Indolepyruvate + Ferredoxin (oxidized form 4:2) <=> CO2 + H+ + Ferredoxin (reduced form 4:2) + S-2-(indol-3-yl)acetyl-CoA | cytosol | - | EIY73218_1 and EIY73219_1 and EIY73221_1 and EIY73222_1 | -
Chorismate mutase | Chorismate => Prephenate | cytosol | 5.4.99.5 | EIY79902_1 or EIY79904_1 or EIY79905_1 | -
Prephenate dehydrogenase | NAD+ + Prephenate => 3-(4-Hydroxyphenyl)pyruvate + CO2 + NADH | cytosol | 1.3.1.12 | EIY79905_1 | -
Prephenate dehydratase | H+ + Prephenate => CO2 + H2O + Phenylpyruvate | cytosol | 4.2.1.91 | EIY79902_1 | -
Indole 3 pyruvate decarboxylase | H+ + Indolepyruvate <=> CO2 + Indole 3 acetaldehyde | cytosol | 4.1.1.74 | - | -